One subsystem of AGORA2 Escherichia coli O104 H4 str 11 4404, a genome-scale metabolic model of Escherichia coli O104 H4 str 11 4404, version 2.01: 8 reactions and 19 genes.

1. Aminobutyraldehyde Dehydrogenase, EC 1.2.1.-, 1.2.1.19, 1.2.1.3
   4-Aminobutanal + H2O + NAD+ => 4-Aminobutanoate + 2 H+ + NADH  (cytosol)
   Genes: (WP_000153502.1 or WP_001075711.1 or WP_000183978.1 or WP_000115944.1) or EUHG_RS01545 or (WP_000799956.1 or EUHG_RS14960 or WP_001289162.1) or EUHG_RS01670
   Rhea 19108; KEGG R02549; MetaNetX MNXR95191

2. 4-Aminobutyraldehyde:nad[c]+ oxidoreductase, EC 1.2.1.3
   4-Aminobutanal + H2O + NADP+ <=> 4-Aminobutanoate + 2 H+ + NADPH  (cytosol)
   Genes: WP_001075711.1 or WP_000153502.1 or WP_000183978.1 or WP_000115944.1
   MetaNetX MNXR14923

3. Aspartate 1-Decarboxylase, EC 4.1.1.11, 4.1.1.15
   L-aspartate + H+ => beta-alanine + CO2  (cytosol)
   Genes: 1068614.3.3434.peg
   Rhea 19500; KEGG R00489; MetaNetX MNXR96077

4. beta-Alanyl-N(pai)-methyl-L-histidine hydrolase
   Anserine + H2O <=> 3-Methylhistidine + beta-alanine  (cytosol)
   Genes: WP_000444561.1

5. N-(D-1-carboxyethyl)-beta-alanine:NAD+ oxidoreductase(beta-alanine-forming)
   beta-Alanopine + H2O + NAD+ <=> beta-alanine + H+ + NADH + Pyruvate  (cytosol)
   Genes: WP_000624375.1 or EUHG_RS13670 or EUHG_RS09310

6. N-Acetyl-beta-alanine amidohydrolase
   H2O + N-Acetyl-beta-alanine <=> Acetate + beta-alanine  (cytosol)
   Genes: WP_001307408.1 or WP_000271147.1 or EUHG_RS06285

7. beta-Alanyl-CoA cmmonia-lyase
   beta-Alanyl-CoA <=> H+ + Ammonium + acryloyl-CoA(4-)  (cytosol)
   Genes: EUHG_RS11910 or WP_001230081.1

8. Beta-Aminopropion Aldehyde:NAD+ Oxidoreductase
   beta-Aminopropion aldehyde + H2O + NAD+ => beta-alanine + 2 H+ + NADH  (cytosol)
   Genes: (WP_000183978.1 or WP_000115944.1 or WP_001075711.1 or WP_000153502.1) or EUHG_RS01670
   MetaNetX MNXR95891

Subsystem: Beta-alanine metabolism